Path2Models BMID000000141027: Butirosin and neomycin biosynthesis
Organism: Halalkalicoccus jeotgali (strain DSM 18796 / CECT 7217 / JCM 14584 / KCTC 4019 / B3)
1 reaction and 1 gene.
The model assigns no subsystems; reactions are grouped by the KEGG pathway of their KEGG reaction, so a group may be only a fragment of its pathway. Arrows are two-way because the pipeline did not curate directions.

1. ATP:D-glucose 6-phosphotransferase (MNXR2720_i), EC 2.7.1.1, 2.7.1.2
   H(+) + beta-D-glucose 6-phosphate(2-) + ADP <=> ATP + D-glucopyranose  (intracellular)
   Genes: HACJB3_RS14610
   KEGG R00299